Glyoxylate Metabolism in Escherichia coli (genome 562.48222)
Subsystem of BiGGr 562_48222, a genome-scale metabolic model of Escherichia coli (genome 562.48222). It holds 5 reactions and 4 genes.
The model file names no subsystems; reactions are grouped by the subsystem or pathway that their identifiers have in BiGG, VMH, KEGG or MetaCyc, so a group may be only a fragment of its pathway.

1. glycerate kinase, EC 2.7.1.31
   ATP(4-) + D-glycerate => 3-phosphonato-D-glycerate(3-) + ADP(3-) + hydron  (cytosol)
   Genes: KNGDIPHN_03472

2. glyoxalate carboligase, EC 4.1.1.47
   2 glyoxylate + hydron => 2-hydroxy-3-oxopropanoate + CO2  (cytosol)
   Genes: KNGDIPHN_03478

3. Glycolate dehydrogenase (NAD), EC 1.1.1.26, 1.1.1.29, 1.1.1.79
   glyoxylate + hydron + NADH(2-) => glycolate + NAD(1-)  (cytosol)
   Genes: KNGDIPHN_00158 or KNGDIPHN_02857

4. Glycolate dehydrogenase (NADP), EC 1.1.1.79
   glyoxylate + hydron + NADPH(4-) => glycolate + NADP(3-)  (cytosol)
   Genes: KNGDIPHN_02857 or KNGDIPHN_00158

5. Dehydroglycine Hydratase
   dehydroglycinate + H2O + hydron => glyoxylate + ammonium  (cytosol)
   Genes: none (spontaneous)